1950378.0 (lanl/friendlyNets): Glycolysis / Gluconeogenesis
Organism: Bacteroidales bacterium UBA1176
14 reactions and 26 genes.
The model file names no subsystems; reactions are grouped by the subsystem or pathway that their identifiers have in BiGG, VMH, KEGG or MetaCyc, so a group may be only a fragment of its pathway.

reaction | equation | compartment | EC | gene rule | PMID
ATP:oxaloacetate carboxy-lyase (transphosphorylating;phosphoenolpyruvate-forming) | Oxaloacetate + ATP => CO2 + Phosphoenolpyruvate + ADP | cytosol | 4.1.1.49 | MDA3822861.1 | -
2-phospho-D-glycerate hydro-lyase (phosphoenolpyruvate-forming) | 2-Phospho-D-glycerate <=> H2O + Phosphoenolpyruvate | cytosol | 4.2.1.11 | MDA3821016.1 | -
GTP:oxaloacetate carboxy-lyase (adding GTP;phosphoenolpyruvate-forming) | Oxaloacetate + GTP => CO2 + GDP + Phosphoenolpyruvate | cytosol | 4.1.1.32 | MDA3821823.1 | -
(S)-Lactate:NAD+ oxidoreductase | NAD + L-Lactate <=> NADH + Pyruvate + H+ | cytosol | 1.1.1.27 | MDA3822719.1 | -
ATP:pyruvate 2-O-phosphotransferase | ATP + Pyruvate => ADP + Phosphoenolpyruvate + H+ | cytosol | 2.7.1.40 | MDA3821695.1 | -
pyruvate:thiamin diphosphate acetaldehydetransferase (decarboxylating) | Pyruvate + TPP + H+ => 2-Hydroxyethyl-ThPP + CO2 | cytosol | 1.2.4.1, 2.2.1.6, 4.1.1.1 | MDA3824012.1 and (MDA3821356.1 or MDA3821849.1 or MDA3824011.1) | -
pyruvate:ferredoxin 2-oxidoreductase (CoA-acetylating) | CoA + Pyruvate + 2 Oxidizedferredoxin => CO2 + Acetyl-CoA + H+ + 2 Reducedferredoxin | cytosol | 1.2.7.-, 1.2.7.1 | MDA3822325.1 or MDA3822326.1 or MDA3822328.1 | -
2-Phospho-D-glycerate 2,3-phosphomutase | 2-Phospho-D-glycerate <=> 3-Phosphoglycerate | cytosol | 5.4.2.1, 5.4.2.11, 5.4.2.12 | MDA3824223.1 or MDA3821491.1 | -
ATP:3-phospho-D-glycerate 1-phosphotransferase | 3-Phosphoglycerate + ATP <=> 1,3-Bisphospho-D-glycerate + ADP | cytosol | 2.7.2.3 | MDA3822579.1 | -
Ethanol:NAD+ oxidoreductase | Ethanol + NAD <=> NADH + H+ + Acetaldehyde | cytosol | 1.1.1.1, 1.1.1.71 | MDA3821900.1 or MDA3821302.1 or MDA3823332.1 or MDA3824282.1 | -
Acetaldehyde:NAD+ oxidoreductase | H2O + NAD + Acetaldehyde => NADH + Acetate + 2 H+ | cytosol | 1.2.1.3, 1.2.1.5 | MDA3824290.1 | -
Acetate:CoA ligase (ADP-forming) | Acetate + ATP + CoA => ADP + Phosphate + Acetyl-CoA | cytosol | 6.2.1.13 | MDA3823633.1 or MDA3822286.1 | -
Acetaldehyde:NADP+ oxidoreductase | H2O + NADP + Acetaldehyde <=> NADPH + Acetate + 2 H+ | cytosol | 1.2.1.3, 1.2.1.4, 1.2.1.5 | MDA3821123.1 | -
D-glucose 1-epimerase | D-Glucose <=> beta-D-Glucose | cytosol | 5.1.3.3 | MDA3821354.1 or MDA3821352.1 or MDA3823710.1 | -

Genes: MDA3822861.1, MDA3823633.1, MDA3822286.1, MDA3821695.1, MDA3824290.1, MDA3821823.1, MDA3822719.1, MDA3822579.1, MDA3824223.1, MDA3821491.1, MDA3821900.1, MDA3821302.1, MDA3823332.1, MDA3824282.1, MDA3824012.1, MDA3821356.1, MDA3821849.1, MDA3824011.1, MDA3821016.1, MDA3821123.1, MDA3821354.1, MDA3821352.1, MDA3823710.1, MDA3822325.1, MDA3822326.1, MDA3822328.1